Butanoate metabolism in Natronobacterium gregoryi (strain ATCC 43098 / CCM 3738 / NCIMB 2189 / SP2)
Subsystem of Path2Models BMID000000142091, a genome-scale metabolic model of Natronobacterium gregoryi (strain ATCC 43098 / CCM 3738 / NCIMB 2189 / SP2). It holds 16 reactions and 30 genes.
The model assigns no subsystems; reactions are grouped by the KEGG pathway of their KEGG reaction, so a group may be only a fragment of its pathway. Arrows are two-way because the pipeline did not curate directions.

- H(+) + CoA + (3S)-3-hydroxy-3-methylglutaryl-CoA(5-) ⇌ acetoacetyl-CoA(4-) + H2O + acetyl-CoA(4-) in the intracellular. acetyl-CoA:acetoacetyl-CoA C-acetyltransferase (thioester-hydrolysing, carboxymethyl-forming) (EC 2.3.3.10, 4.1.3.5), encoded by hmgB.
- CoA + acetoacetyl-CoA(4-) ⇌ 2 acetyl-CoA(4-) in the intracellular. Acetyl-CoA:acetyl-CoA C-acetyltransferase (EC 2.3.1.16, 2.3.1.9), encoded by NATGR_RS03955 or NATGR_RS06080 or NATGR_RS14890 or NATGR_RS16970.
- CoA + pyruvate ⇌ acetyl-CoA(4-) + formate in the intracellular. Acetyl-CoA:formate C-acetyltransferase (EC 1.97.1.4, 2.3.1.54), encoded by lpdA or NATGR_RS06560 or NATGR_RS06565 or pdhA or NATGR_RS07595 or NATGR_RS15755 or NATGR_RS15765 or NATGR_RS15770.
- H(+) + CO(2) + reduced ferredoxin + acetyl-CoA(4-) ⇌ CoA + oxidized ferredoxin + pyruvate in the intracellular. pyruvate:ferredoxin 2-oxidoreductase (CoA-acetylating) (EC 1.2.7.-, 1.2.7.1), encoded by lpdA or NATGR_RS06560 or NATGR_RS06565 or pdhA or NATGR_RS07595 or NATGR_RS15755 or NATGR_RS15765 or NATGR_RS15770.
- H(+) + 2 pyruvate ⇌ CO(2) + 2-acetyllactate in the intracellular. pyruvate:pyruvate acetaldehydetransferase (decarboxylating) (EC 2.2.1.6, 4.1.3.18), encoded by ilvB or ilvN or NATGR_RS04335 or NATGR_RS06055.
- 4-oxobutanoate + L-alanine zwitterion ⇌ 4-aminobutanoate + pyruvate in the intracellular. 4-aminobutyrate transaminase (pyruvate dependent) (EC 2.6.1.-, 2.6.1.96), encoded by NATGR_RS16380.
- 4-oxobutanoate + L-glutamate ⇌ 4-aminobutanoate + 2-oxoglutarate in the intracellular. 4-aminobutanoate:2-oxoglutarate aminotransferase (EC 2.6.1.19), encoded by NATGR_RS16380.
- H(+) + acetoacetyl-CoA(4-) + NADPH ⇌ (S)-3-hydroxybutanoyl-CoA(4-) + NADP(+) in the intracellular. (S)-3-Hydroxybutanoyl-CoA:NADP+ oxidoreductase (EC 1.1.1.157, 1.1.1.35), encoded by NATGR_RS06090 or NATGR_RS07710 or NATGR_RS02260.
- H(+) + NADH(2-) + acetoacetyl-CoA(4-) ⇌ (S)-3-hydroxybutanoyl-CoA(4-) + NAD(+) in the intracellular. (S)-3-Hydroxybutanoyl-CoA:NAD+ oxidoreductase (EC 1.1.1.157, 1.1.1.211, 1.1.1.35), encoded by NATGR_RS06090 or NATGR_RS07710 or NATGR_RS02260.
- H2O + crotonoyl-CoA(4-) ⇌ (S)-3-hydroxybutanoyl-CoA(4-) in the intracellular. (S)-3-Hydroxybutanoyl-CoA hydro-lyase (EC 4.2.1.-, 4.2.1.116, 4.2.1.17, 4.2.1.55), encoded by NATGR_RS02260 or NATGR_RS06095.
- 2 H(+) + NADH(2-) + succinate(2-) ⇌ 4-oxobutanoate + H2O + NAD(+) in the intracellular. Succinate-semialdehyde:NAD+ oxidoreductase (EC 1.2.1.16, 1.2.1.24), encoded by NATGR_RS02095.
- 2 H(+) + succinate(2-) + NADPH ⇌ 4-oxobutanoate + H2O + NADP(+) in the intracellular. Succinate-semialdehyde:NADP+ oxidoreductase (EC 1.2.1.16, 1.2.1.79), encoded by NATGR_RS02095.
- H2O + crotonoyl-CoA(4-) ⇌ (R)-3-hydroxybutanoyl-CoA(4-) in the intracellular. (3R)-3-Hydroxybutanoyl-CoA hydro-lyase (EC 1.1.1.36, 4.2.1.55), encoded by NATGR_RS06095.
- CoA + poly(3-hydroxybutyrate) ⇌ (R)-3-hydroxybutanoyl-CoA(4-) in the intracellular. R04254 (EC 2.3.1.-), encoded by phaC.
- succinate(2-) + Ubiquinone ⇌ Ubiquinol + fumarate(2-) in the intracellular. Succinate:ubiquinone oxidoreductase (EC 1.3.5.1), encoded by NATGR_RS02300 or sdhC or NATGR_RS02360 or NATGR_RS02365 or NATGR_RS02370.
- fumarate(2-) ⇌ maleate(2-) in the intracellular. Maleate cis-trans-isomerase (EC 5.2.1.1), encoded by NATGR_RS11200.

Genes: NATGR_RS03955, NATGR_RS06080, NATGR_RS14890, NATGR_RS16970, hmgB, NATGR_RS02095, NATGR_RS16380, ilvB, ilvN, NATGR_RS04335, NATGR_RS06055, NATGR_RS06090, NATGR_RS07710, NATGR_RS02260, NATGR_RS06095, phaC, NATGR_RS11200, lpdA, NATGR_RS06560, NATGR_RS06565, pdhA, NATGR_RS07595, NATGR_RS15755, NATGR_RS15765, NATGR_RS15770, NATGR_RS02300, sdhC, NATGR_RS02360, NATGR_RS02365, NATGR_RS02370